# Cardiolipin Biosynthesis CL(20:5(5Z,8Z,11Z,14Z,17Z)/16:0/20:5(5Z,8Z,11Z,14Z,17Z)/20:2(11Z,14Z)) (SMP0682257)

Organism: Rattus norvegicus
Category: Metabolite Pathway / Metabolic

## Summary
Cardiolipin (CL) is an important component of the inner mitochondrial membrane where it constitutes about 20% of the total lipid composition. It is essential for the optimal function of numerous enzymes that are involved in mitochondrial energy metabolism (Wikipedia). Cardiolipin biosynthesis occurs mainly in the mitochondria, but there also exists an alternative synthesis route for CDP-diacylglycerol that takes place in the endoplasmic reticulum. This second route may supplement this pathway. All membrane-localized enzymes are coloured dark green in the image. First, dihydroxyacetone phosphate (or glycerone phosphate) from glycolysis is used by the cytosolic enzyme glycerol-3-phosphate dehydrogenase [NAD(+)] to synthesize sn-glycerol 3-phosphate. Second, the mitochondrial outer membrane enzyme glycerol-3-phosphate acyltransferase esterifies an acyl-group to the sn-1 position of sn-glycerol 3-phosphate to form 1-acyl-sn-glycerol 3-phosphate (lysophosphatidic acid or LPA). Third, the enzyme 1-acyl-sn-glycerol-3-phosphate acyltransferase converts LPA into phosphatidic acid (PA or 1,2-diacyl-sn-glycerol 3-phosphate) by esterifying an acyl-group to the sn-2 position of the glycerol backbone. PA is then transferred to the inner mitochondrial membrane to continue cardiolipin synthesis. Fourth, magnesium-dependent phosphatidate cytidylyltransferase catalyzes the conversion of PA into CDP-diacylglycerol. Fifth, CDP-diacylglycerol--glycerol-3-phosphate 3-phosphatidyltransferase synthesizes phosphatidylglycerophosphate (PGP). Sixth, phosphatidylglycerophosphatase and protein-tyrosine phosphatase dephosphorylates PGP to form phosphatidylglycerol (PG). Last, cardiolipin synthase catalyzes the synthesis of cardiolipin by transferring a phosphatidyl group from a second CDP-diacylglycerol to PG. It requires a divalent metal cation cofactor.

## References
PMID 15057822, PMID 22673903, PMID 15489334, PMID 15632090